Primary bile acid biosynthesis in [Roseburia] sp. CAG:380 (metagenomic species pangenome msp_0207)
Subsystem of Gut microbiome atlas model msp_0207, a genome-scale metabolic model of [Roseburia] sp. CAG:380 (metagenomic species pangenome msp_0207). It holds 4 reactions.
The model file names no subsystems; reactions are grouped by the subsystem or pathway that their identifiers have in BiGG, VMH, KEGG or MetaCyc, so a group may be only a fragment of its pathway.

1. Taurocholate amidohydrolase, EC 3.5.1.24
   H2O + Taurocholate <=> Taurine + Cholate  (cytosol)

2. chenodeoxycholoyltaurine amidohydrolase, EC 3.5.1.24, 3.5.1.74
   H2O + Taurochenodeoxycholate <=> Taurine + Chenodiol  (cytosol)

3. Glycochenodeoxycholate amidohydrolase, EC 3.5.1.24
   H2O + Glycochenodeoxycholate <=> Glycine + Chenodiol  (cytosol)

4. Glycocholate amidohydrolase, EC 3.5.1.24
   H2O + Glycocholate <=> Glycine + Cholate  (cytosol)